Path2Models BMID000000140962: Thiamine metabolism
Organism: Geobacter uraniireducens (strain Rf4)
10 reactions and 14 genes.
The model assigns no subsystems; reactions are grouped by the KEGG pathway of their KEGG reaction, so a group may be only a fragment of its pathway. Arrows are two-way because the pipeline did not curate directions.

reaction | equation | compartment | EC | gene rule | PMID
MNXR48815_i: L-cysteine:[ThiI] sulfurtransferase | L-cysteine zwitterion + [Enzyme]-cysteine <-> L-alanine zwitterion + [Enzyme]-S-sulfanylcysteine | intracellular | 2.8.1.7 | Gura_1493 or Gura_1833 | -
MNXR55840_i: ATP:4-amino-2-methyl-5-phosphomethylpyrimidine phosphotransferase | 2-Methyl-4-amino-5-hydroxymethylpyrimidine diphosphate + ADP <-> ATP + 4-amino-2-methyl-5-phosphonatomethylpyrimidine(2-) | intracellular | 2.7.4.7 | Gura_3851 or MetaCyc_GI6A_3903_MONOMER | -
MNXR2985_i: ATP:4-amino-5-hydroxymethyl-2-methylpyrimidine 5-phosphotransferase | H(+) + ADP + 4-amino-2-methyl-5-phosphonatomethylpyrimidine(2-) <-> ATP + 4-amino-5-hydroxymethyl-2-methylpyrimidine | intracellular | 2.7.1.49 | Gura_3851 or MetaCyc_GI6A_3903_MONOMER | -
MNXR15334_i: R03472 | 4-amino-5-hydroxymethyl-2-methylpyrimidine <-> 5-amino-1-(5-phosphonato-D-ribosyl)imidazol-3-ium | intracellular | - | Gura_3852 or Gura_4183 | -
MNXR55960_i: 2-methyl-4-amino-5-hydroxymethylpyrimidine-diphosphate:4-methyl-5-(2-phosphoethyl)-thiazole 2-methyl-4-aminopyridine-5-methenyltransferase | H(+) + 2-Methyl-4-amino-5-hydroxymethylpyrimidine diphosphate + 4-methyl-5-(2-phosphonatooxyethyl)thiazole(2-) <-> diphosphate(3-) + thiamine(1+) monophosphate(2-) | intracellular | 2.5.1.3 | Gura_3660 or Gura_3851 or MetaCyc_GI6A_3710_MONOMER | -
MNXR55959_i: ATP:thiamin-phosphate phosphotransferase | ATP + thiamine(1+) monophosphate(2-) <-> ADP + Thiamine diphosphate | intracellular | 2.7.4.16 | Gura_0692 or MetaCyc_GI6A_701_MONOMER | -
MNXR55934_i: Thiamin diphosphate phosphohydrolase | H2O + Thiamine diphosphate <-> H(+) + thiamine(1+) monophosphate(2-) + phosphate | intracellular | 3.6.1.15 | Gura_0692 | -
MNXR1819_i: 1-Deoxy-D-xylulose-5-phosphate pyruvate-lyase (carboxylating) | H(+) + pyruvate + D-glyceraldehyde 3-phosphate <-> CO(2) + 1-deoxy-D-xylulose 5-phosphate(2-) | intracellular | 2.2.1.7 | Gura_1018 or Gura_2175 or MetaCyc_GI6A_1027_MONOMER or MetaCyc_GI6A_2205_MONOMER | -
MNXR19154_i: 2-(2-carboxy-4-methylthiazol-5-yl)ethyl phosphate isomerase | 2-(2-carboxy-4-methylthiazol-5-yl)ethyl phosphate <-> (R,Z)- 2-(2-carboxy-4-methylthiazol-5(2H)-ylidene)ethyl phosphate | intracellular | 5.3.99.10 | MetaCyc_GI6A_3710_MONOMER | -
MNXR2946_i: ATP:4-methyl-5-(2-hydroxyethyl)-thiazole 2-phosphotransferase | H(+) + ADP + 4-methyl-5-(2-phosphonatooxyethyl)thiazole(2-) <-> ATP + 5-(2-hydroxyethyl)-4-methylthiazole | intracellular | 2.7.1.50 | MetaCyc_GI6A_3710_MONOMER | -